The Consensus Genome-Scale Metabolic Model of Yeast (SystemsBioinformatics/pub-data): Pyruvate metabolism
Organism: Saccharomyces cerevisiae S288C
50 reactions and 47 genes.

- (S)-lactate [cytoplasm] + 2 ferricytochrome c [mitochondrion] -> 2 ferrocytochrome c [mitochondrion] + pyruvate [cytoplasm]. (S)-lactate:ferricytochrome-c 2-oxidoreductase (EC 1.1.2.3), encoded by (CYC7 and CYB2) or (CYC1 and CYB2). NOTES: MetaNetX ID curated (PR #220)
- ATP + bicarbonate + pyruvate -> ADP + H+ + oxaloacetate + phosphate in the cytoplasm. pyruvate carboxylase (EC 6.4.1.1), encoded by PYC2 or PYC1.
- ATP + oxaloacetate -> ADP + CO2 + phosphoenolpyruvate in the cytoplasm. phosphoenolpyruvate carboxykinase (EC 4.1.1.49), encoded by PCK1.
- ADP + H+ + phosphoenolpyruvate -> ATP + pyruvate in the cytoplasm. pyruvate kinase (EC 2.7.1.40), encoded by CDC19 or PYK2.
- acetate + ATP + CoA -> acetyl-CoA + AMP + diphosphate in the nucleus. acetyl-CoA synthetase nuclear (EC 6.2.1.1), encoded by ACS2.
- 2-oxoglutarate + acetyl-CoA + H2O -> CoA + H+ + homocitrate in the nucleus. homocitrate synthase (EC 2.3.3.14), encoded by LYS21 or LYS20. NOTES: MetaNetX ID curated (PR #220)
- acetaldehyde + H2O + NAD -> acetate + 2 H+ + NADH in the mitochondrion. aldehyde dehydrogenase (acetylaldehyde, NAD) (EC 1.2.1.5), encoded by ALD4.
- acetate + ATP + CoA -> acetyl-CoA + AMP + diphosphate in the mitochondrion. acetyl-CoA synthetase (EC 6.2.1.1), encoded by ACS1.
- 3-methyl-2-oxobutanoate + acetyl-CoA + H2O -> 2-isopropylmalate + CoA + H+ in the mitochondrion. 2-isopropylmalate synthase (EC 2.3.3.13), encoded by LEU4.
- 2 acetyl-CoA <-> acetoacetyl-CoA + CoA in the mitochondrion. acetyl-CoA C-acetyltransferase (EC 2.3.1.9), encoded by ERG10.
- acetyl-CoA + ATP + bicarbonate -> ADP + H+ + malonyl-CoA + phosphate in the mitochondrion. acetyl-Coa carboxylase (EC 6.3.4.14, 6.4.1.2), encoded by HFA1.
- acetyl-CoA + H2O -> acetate + CoA + H+ in the mitochondrion. acetyl-CoA hydrolase (EC 3.1.2.1), encoded by ACH1.
- acetate + succinyl-CoA <-> acetyl-CoA + succinate in the mitochondrion. succinyl-CoA:acetate CoA transferase (EC 3.1.2.1), encoded by ACH1.
- 2-oxoglutarate + acetyl-CoA + H2O -> CoA + H+ + homocitrate in the mitochondrion. homocitrate synthase (EC 2.3.3.14), encoded by LYS21 or LYS20. NOTES: MetaNetX ID curated (PR #220)
- acetaldehyde + H2O + NADP(+) -> acetate + 2 H+ + NADPH in the mitochondrion. aldehyde dehydrogenase (acetylaldehyde, NADP) (EC 1.2.1.5), encoded by ALD5 or ALD4.
- H2O + indol-3-ylacetaldehyde + NAD -> 2 H+ + indole-3-acetate + NADH in the mitochondrion. aldehyde dehydrogenase (indole-3-acetaldehyde, NAD) (EC 1.2.1.5), encoded by ALD4.
- H2O + indol-3-ylacetaldehyde + NADP(+) -> 2 H+ + indole-3-acetate + NADPH in the mitochondrion. aldehyde dehydrogenase (indole-3-acetaldehyde, NADP) (EC 1.2.1.5), encoded by ALD5 or ALD4.
- 4-aminobutanal + H2O + NAD -> gamma-aminobutyrate + 2 H+ + NADH in the mitochondrion. Aminobutyraldehyde dehydrogenase (EC 1.2.1.5), encoded by ALD4.
- fumarate + H2O <-> (S)-malate in the mitochondrion. fumarase (EC 4.2.1.2), encoded by FUM1.
- (S)-malate + NAD -> H+ + NADH + oxaloacetate in the mitochondrion. malate dehydrogenase (EC 1.1.1.37), encoded by MDH1.
- (S)-malate + NAD -> CO2 + NADH + pyruvate in the mitochondrion. malic enzyme (NAD) (EC 1.1.1.38), encoded by MAE1.
- CoA + NAD + pyruvate -> acetyl-CoA + CO2 + NADH in the mitochondrion. pyruvate dehydrogenase (EC 1.2.4.1, 1.8.1.4, 2.3.1.12), encoded by PDB1 and PDA1 and LPD1 and PDX1 and LAT1.
- (S)-malate + NADP(+) -> CO2 + NADPH + pyruvate in the mitochondrion. malic enzyme (NADP) (EC 1.1.1.38), encoded by MAE1.
- fumarate + H2O <-> (S)-malate in the cytoplasm. fumarase, cytoplasmic (EC 4.2.1.2), encoded by FUM1.
- (S)-malate + NAD -> H+ + NADH + oxaloacetate in the cytoplasm. malate dehydrogenase, cytoplasmic (EC 1.1.1.37), encoded by MDH2.
- L-glycine + NAD + THF -> 5,10-methylenetetrahydrofolate + ammonium + CO2 + NADH in the mitochondrion. glycine cleavage system (EC 1.4.4.2, 1.8.1.4, 2.1.2.10), encoded by GCV3 and GCV1 and LPD1 and GCV2.
- (R)-S-lactoylglutathione + H2O -> (R)-lactate + glutathione + H+ in the mitochondrion. hydroxyacylglutathione hydrolase (EC 3.1.2.6), encoded by GLO4.
- (R)-lactate + 2 ferricytochrome c -> 2 ferrocytochrome c + pyruvate in the mitochondrion. (R)-lactate:ferricytochrome-c 2-oxidoreductase (EC 1.1.2.4, 1.1.99.-), encoded by (DLD2 and CYC7) or (DLD2 and CYC1). NOTES: MetaNetX ID curated (PR #220)
- H+ + methylglyoxal + NADPH -> (S)-lactaldehyde + NADP(+) in the cytoplasm. L-lactaldehyde:NADP+ 1-oxidoreductase (EC 1.1.1.-, 1.1.1.21, 1.1.1.265, 1.1.1.283), encoded by GRE3 or GRE2.
- acetaldehyde + H2O + NADP(+) -> acetate + 2 H+ + NADPH in the cytoplasm. aldehyde dehydrogenase (acetaldehyde, NADP) (EC 1.2.1.4), encoded by ALD6.
- acetate + ATP + CoA -> acetyl-CoA + AMP + diphosphate in the cytoplasm. acetyl-CoA synthetase (EC 6.2.1.1), encoded by ACS1 or ACS2.
- 3-methyl-2-oxobutanoate + acetyl-CoA + H2O -> 2-isopropylmalate + CoA + H+ in the cytoplasm. 2-isopropylmalate synthase (EC 2.3.3.13), encoded by LEU4 or LEU9.
- 2 acetyl-CoA <-> acetoacetyl-CoA + CoA in the cytoplasm. acetyl-CoA C-acetyltransferase (EC 2.3.1.9), encoded by ERG10.
- acetyl-CoA + ATP + bicarbonate -> ADP + H+ + malonyl-CoA + phosphate in the cytoplasm. acetyl-CoA carboxylase, reaction (EC 6.3.4.14), encoded by BPL1 and ACC1.
- acetyl-CoA + glyoxylate + H2O -> (S)-malate + CoA + H+ in the cytoplasm. malate synthase (EC 2.3.3.9), encoded by DAL7 or MLS1.
- H2O + indol-3-ylacetaldehyde + NADP(+) -> 2 H+ + indole-3-acetate + NADPH in the cytoplasm. aldehyde dehydrogenase (indole-3-acetaldehyde, NADP) (EC 1.2.1.4), encoded by ALD6.
- acetyl-CoA + glyoxylate + H2O -> (S)-malate + CoA + H+ in the peroxisome. malate synthase (EC 2.3.3.9), encoded by MLS1.
- (S)-malate + NAD <-> H+ + NADH + oxaloacetate in the peroxisome. malate dehydrogenase, peroxisomal (EC 1.1.1.37), encoded by MDH3.
- 5,10-methenyl-THF + H2O -> 5-formyltetrahydrofolic acid + H+ in the mitochondrion. tetrahydrofolate aminomethyltransferase (EC 1.4.4.2, 1.8.1.4, 2.1.2.10), encoded by GCV3 and GCV1 and LPD1 and GCV2.
- (R)-lactate [cytoplasm] + 2 ferricytochrome c [mitochondrion] -> 2 ferrocytochrome c [mitochondrion] + pyruvate [cytoplasm]. (R)-lactate:ferricytochrome-c 2-oxidoreductase (EC 1.1.2.4, 1.1.99.-), encoded by (DLD1 and CYC7) or (DLD1 and CYC1) or (CYC7 and DLD3) or (DLD3 and CYC1). NOTES: MetaNetX ID curated (PR #220)
- H+ + L-glycine + lipoamide -> CO2 + S(8)-aminomethyldihydrolipoamide in the mitochondrion. glycine-cleavage complex (lipoamide) (EC 1.4.4.2, 1.8.1.4, 2.1.2.10), encoded by GCV3 and GCV1 and LPD1 and GCV2.
- S(8)-aminomethyldihydrolipoamide + THF -> 5,10-methylenetetrahydrofolate + ammonium + dihydrolipoamide in the mitochondrion. glycine-cleavage system (lipoamide) (EC 1.4.4.2, 1.8.1.4, 2.1.2.10), encoded by GCV3 and GCV1 and LPD1 and GCV2.
- dihydrolipoamide + NAD -> H+ + lipoamide + NADH in the mitochondrion. glycine-cleavage complex (lipoamide) (EC 1.2.4.2, 1.4.4.2, 1.8.1.4, 2.1.2.10, 2.3.1.61), encoded by (GCV3 and GCV1 and LPD1 and GCV2) or (KGD2 and LPD1 and KGD1).
- 2-oxoglutarate + H+ + lipoamide -> CO2 + S(8)-succinyldihydrolipoamide in the mitochondrion. oxoglutarate dehydrogenase (lipoamide) (EC 1.2.4.2, 1.8.1.4, 2.3.1.61), encoded by KGD2 and LPD1 and KGD1.
- CoA + S(8)-succinyldihydrolipoamide -> dihydrolipoamide + succinyl-CoA in the mitochondrion. oxoglutarate dehydrogenase (dihydrolipoamide S-succinyltransferase) (EC 1.2.4.2, 1.8.1.4, 2.3.1.61), encoded by KGD2 and LPD1 and KGD1.
- L-glycine + lipoylprotein -> CO2 + S(8)-aminomethyldihydrolipoylprotein in the mitochondrion. glycine-cleavage complex (lipoylprotein) (EC 1.4.4.2, 1.8.1.4, 2.1.2.10), encoded by GCV3 and GCV1 and LPD1 and GCV2. NOTES: model.S(606,395) curated (PR #222)
- H+ + S(8)-aminomethyldihydrolipoylprotein + THF -> 5,10-methylenetetrahydrofolate + ammonium + dihydrolipoylprotein in the mitochondrion. glycine-cleavage complex (lipoylprotein) (EC 1.4.4.2, 1.8.1.4, 2.1.2.10), encoded by GCV3 and GCV1 and LPD1 and GCV2. NOTES: MetaNetX ID curated (PR #220) | KEGG ID curated (PR #220) | model.S(606,396) curated (PR #222)
- dihydrolipoylprotein + NAD -> H+ + lipoylprotein + NADH in the mitochondrion. glycine-cleavage complex (lipoylprotein) (EC 1.4.4.2, 1.8.1.4, 2.1.2.10), encoded by GCV3 and GCV1 and LPD1 and GCV2.
- (R)-S-lactoylglutathione + H2O -> (R)-lactate + glutathione + H+ in the cytoplasm. hydroxyacylglutathione hydrolase (EC 3.1.2.6), encoded by GLO2.
- glutathione + methylglyoxal -> (R)-S-lactoylglutathione in the cytoplasm. lactoylglutathione lyase (EC 4.4.1.5), encoded by GLO1.

Genes: DLD1, CYC7, CYC1, DLD3, DLD2, CYB2, LEU4, LEU9, ERG10, HFA1, BPL1, ACC1, ACH1, ACS1, ACS2, ALD6, ALD4, ALD5, FUM1, GCV3, GCV1, LPD1, GCV2, KGD2, KGD1, LYS21, LYS20, GLO2, GLO4, GRE3, GRE2, GLO1, MDH1, MDH2, MDH3, DAL7, MLS1, MAE1, PCK1, PYC2, PYC1, PDB1, PDA1, PDX1, LAT1, CDC19, PYK2